Path2Models BMID000000142015: Lysine biosynthesis
Organism: Chlamydia trachomatis serovar A (strain A2497)
12 reactions and 16 genes.
The model assigns no subsystems; reactions are grouped by the KEGG pathway of their KEGG reaction, so a group may be only a fragment of its pathway. Arrows are two-way because the pipeline did not curate directions.

1. ATP:L-aspartate 4-phosphotransferase, EC 2.7.2.4
   ATP + L-aspartate(1-) <=> 4-phosphonato-L-aspartic acid(2-) + ADP  (intracellular)
   Genes: CTR_3601 or MetaCyc_GJU4_383_MONOMER or MetaCyc_GJU4_713_MONOMER

2. L-Aspartate-4-semialdehyde:NADP+ oxidoreductase (phosphorylating), EC 1.2.1.11
   H(+) + 4-phosphonato-L-aspartic acid(2-) + NADPH <=> L-aspartate 4-semialdehyde + NADP(+) + phosphate  (intracellular)
   Genes: CTR_3611 or MetaCyc_GJU4_384_MONOMER

3. L-aspartate-4-semialdehyde hydro-lyase [adding pyruvate and cyclizing; (2S,4S)-4-hydroxy-2,3,4,5-tetrahydrodipicolinate-forming], EC 4.3.3.-, 4.3.3.7
   pyruvate + L-aspartate 4-semialdehyde <=> H(+) + H2O + (4S)-4-hydroxy-2,3,4,5-tetrahydro-(2S)-dipicolinate  (intracellular)
   Genes: CTR_3591 or MetaCyc_GJU4_382_MONOMER

4. L-homoserine:NADP+ oxidoreductase, EC 1.1.1.3
   H(+) + L-aspartate 4-semialdehyde + NADPH <=> L-homoserine zwitterion + NADP(+)  (intracellular)
   Genes: MetaCyc_GJU4_383_MONOMER

5. 2,3,4,5-Tetrahydrodipicolinate:NADP+ oxidoreductase, EC 1.3.1.26
   H(+) + NADPH + (S)-2,3-dihydrodipicolinate <=> (S)-2,3,4,5-tetrahydrodipicolinate(2-) + NADP(+)  (intracellular)
   Genes: CTR_3621

6. LL-2,6-diaminoheptanedioate:2-oxoglutarate aminotransferase, EC 2.6.1.83
   H(+) + H2O + (S)-2,3,4,5-tetrahydrodipicolinate(2-) + L-glutamate <=> 2-oxoglutarate + (2S,6S)-2,6-diaminopimelic acid dizwitterion  (intracellular)
   Genes: CTR_3891 or MetaCyc_GJU4_412_MONOMER

7. LL-2,6-Diaminoheptanedioate 2-epimerase, EC 5.1.1.7
   (2S,6S)-2,6-diaminopimelic acid dizwitterion <=> meso-2,6-diaminopimelic acid dizwitterion  (intracellular)
   Genes: CTR_4311 or MetaCyc_GJU4_456_MONOMER

8. UDP-N-acetylmuramoyl-L-alanyl-D-glutamate:(L)-meso-2,6-diaminoheptanedioate gamma-ligase (ADP-forming), EC 6.3.2.13
   H(+) + UDP-N-acetylmuramoyl-L-alanyl-D-gamma-glutamyl-meso-2,6-diaminoheptanedioate(4-) + ADP + phosphate <=> ATP + meso-2,6-diaminopimelic acid dizwitterion + UDP-N-acetylmuramoyl-L-alanyl-D-glutamate(4-)  (intracellular)
   Genes: CTR_2641 or MetaCyc_GJU4_283_MONOMER

9. meso-2,6-diaminoheptanedioate carboxy-lyase (L-lysine-forming), EC 4.1.1.20
   H(+) + meso-2,6-diaminopimelic acid dizwitterion <=> CO(2) + L-lysinium(1+)  (intracellular)

10. 2,3,4,5-Tetrahydrodipicolinate:NAD+ oxidoreductase, EC 1.3.1.26
   H(+) + NADH(2-) + (S)-2,3-dihydrodipicolinate <=> (S)-2,3,4,5-tetrahydrodipicolinate(2-) + NAD(+)  (intracellular)
   Genes: CTR_3621

11. R04336, EC 3.5.99.-
   H(+) + H2O + (S)-2,3,4,5-tetrahydrodipicolinate(2-) <=> (S)-2-amino-6-oxopimelate  (intracellular)

12. UDP-N-acetylmuramoyl-L-alanyl-D-glutamyl-meso-2,6-diaminoheptanedioate:D-alanyl-D-alanine ligase(ADP-forming), EC 6.3.2.10, 6.3.2.15
   H(+) + UDP-N-acetylmuramoyl-L-alanyl-D-glutamyl-6-carboxy-L-lysyl-D-alanyl-D-alanine + ADP + phosphate <=> UDP-N-acetylmuramoyl-L-alanyl-D-gamma-glutamyl-meso-2,6-diaminoheptanedioate(4-) + ATP + D-alanyl-D-alanine  (intracellular)
   Genes: CTR_7601 or MetaCyc_GJU4_805_MONOMER